AGORA2 Enterococcus faecium UAA721: Propanoate metabolism
Organism: Enterococcus faecium UAA721
3 reactions and 3 genes.

- 2-Oxobutanoate + CoA => Formate + Propanoyl-CoA in the cytosol. 2-Oxobutanoate formate lyase (EC 2.3.1.54), encoded by SKC_RS15710.
- phosphate + Propanoyl-CoA => CoA + Propanoyl phosphate in the cytosol. Phosphate acetyltransferase (EC 2.3.1.8), encoded by SKC_RS08115.
- ADP + Propanoyl phosphate <=> ATP + Propionate in the cytosol. Propionate kinase (EC 2.7.2.1), encoded by SKC_RS10290.

Genes: SKC_RS15710, SKC_RS10290, SKC_RS08115